# Cardiolipin Biosynthesis CL(18:4(6Z,9Z,12Z,15Z)/18:2(9Z,12Z)/20:3(11Z,14Z,17Z)/20:3(11Z,14Z,17Z)) (SMP0219946)

Organism: Homo sapiens
Category: Metabolite Pathway / Metabolic

## Description
Cardiolipin (CL) is an important component of the inner mitochondrial membrane where it constitutes about 20% of the total lipid composition. It is essential for the optimal function of numerous enzymes that are involved in mitochondrial energy metabolism (Wikipedia). Cardiolipin biosynthesis occurs mainly in the mitochondria, but there also exists an alternative synthesis route for CDP-diacylglycerol that takes place in the endoplasmic reticulum. This second route may supplement this pathway. All membrane-localized enzymes are coloured dark green in the image. First, dihydroxyacetone phosphate (or glycerone phosphate) from glycolysis is used by the cytosolic enzyme glycerol-3-phosphate dehydrogenase [NAD(+)] to synthesize sn-glycerol 3-phosphate. Second, the mitochondrial outer membrane enzyme glycerol-3-phosphate acyltransferase esterifies an acyl-group to the sn-1 position of sn-glycerol 3-phosphate to form 1-acyl-sn-glycerol 3-phosphate (lysophosphatidic acid or LPA). Third, the enzyme 1-acyl-sn-glycerol-3-phosphate acyltransferase converts LPA into phosphatidic acid (PA or 1,2-diacyl-sn-glycerol 3-phosphate) by esterifying an acyl-group to the sn-2 position of the glycerol backbone. PA is then transferred to the inner mitochondrial membrane to continue cardiolipin synthesis. Fourth, magnesium-dependent phosphatidate cytidylyltransferase catalyzes the conversion of PA into CDP-diacylglycerol. Fifth, CDP-diacylglycerol--glycerol-3-phosphate 3-phosphatidyltransferase synthesizes phosphatidylglycerophosphate (PGP). Sixth, phosphatidylglycerophosphatase and protein-tyrosine phosphatase dephosphorylates PGP to form phosphatidylglycerol (PG). Last, cardiolipin synthase catalyzes the synthesis of cardiolipin by transferring a phosphatidyl group from a second CDP-diacylglycerol to PG. It requires a divalent metal cation cofactor.

## Proteins
Glycerol-3-phosphate dehydrogenase [NAD(+)], cytoplasmic (GPD1, P21695); 1-Acyl-sn-glycerol-3-phosphate acyltransferase epsilon (AGPAT5, Q9NUQ2); Phosphatidate cytidylyltransferase 2 (CDS2, O95674); CDP-diacylglycerol--glycerol-3-phosphate 3-phosphatidyltransferase, mitochondrial (PGS1, Q32NB8); Phosphatidylglycerophosphatase and protein-tyrosine phosphatase 1 (PTPMT1, Q8WUK0); Cardiolipin synthase (CRLS1, Q9UJA2); Glycerol-3-phosphate acyltransferase

## Genes in the diagram
GPAM

## Metabolites
Coenzyme A; Cytidine monophosphate; Cytidine triphosphate; Dihydroxyacetone phosphate; Glycerol 3-phosphate; Hydrogen Ion; Linoleoyl-CoA; LysoPA(18:4(6Z,9Z,12Z,15Z)/0:0); NAD; NADH; PA(18:4(6Z,9Z,12Z,15Z)/18:2(9Z,12Z)); PG(16:0/16:0); Phosphate; Pyrophosphate; Stearidonoyl-CoA; Water

## Reactions among these elements
1. Dihydroxyacetone phosphate + NADH => Glycerol 3-phosphate + NAD; enzyme: Glycerol-3-phosphate dehydrogenase [NAD(+)], cytoplasmic (GPD1)
2. Stearidonoyl-CoA + Glycerol 3-phosphate => Coenzyme A + LysoPA(18:4(6Z,9Z,12Z,15Z)/0:0); enzyme: Glycerol-3-phosphate acyltransferase (GPAM)

## References
PMID 16678169, PMID 21173190, PMID 22409430, PMID 16460752, PMID 24549054, PMID 7772607, PMID 14702039, PMID 17974005